target_model_Cluster09_nrps_t1pks (kaist-sbml/gem): Steroid hormone biosynthesis
Organism: an organism or community that the file does not name
8 reactions and 5 genes.

1. Pregnenolone:NAD+ 3-oxidoreductase
   NADH + progesterone + H+ <-> pregnenolone + NAD+  (cytoplasm)
   Genes: SAP1_RS07015 or SAP1_RS18250 or SAP1_RS36405 or SAP1_RS06325 or SAP1_RS17460

2. 11-Deoxycortisol delta5-delat4-isomerase;
   11-deoxycortisol + NADH + H+ <-> NAD+ + 17alpha,21-Dihydroxypregnenolone  (cytoplasm)
   Genes: SAP1_RS07015 or SAP1_RS18250 or SAP1_RS36405 or SAP1_RS06325 or SAP1_RS17460

3. 3beta-Hydroxyandrost-5-en-17-one:NAD+ 3-oxidoreductase/delta5-delta-4 isomerase
   NADH + androstenedione + H+ <-> NAD+ + dehydroepiandrosterone  (cytoplasm)
   Genes: SAP1_RS07015 or SAP1_RS18250 or SAP1_RS36405 or SAP1_RS06325 or SAP1_RS17460

4. 21-Hydroxypregnenolone:NAD+ 3-oxidoreductase
   H+ + NADH + 11-deoxycorticosterone <-> NAD+ + 21-Hydroxypregnenolone  (cytoplasm)
   Genes: SAP1_RS07015 or SAP1_RS18250 or SAP1_RS36405 or SAP1_RS06325 or SAP1_RS17460

5. Cortisol delta5-delat4-isomerase;
   NADH + H+ + cortisol <-> NAD+ + 11beta,17alpha,21-Trihydroxypregnenolone  (cytoplasm)
   Genes: SAP1_RS07015 or SAP1_RS18250 or SAP1_RS36405 or SAP1_RS06325 or SAP1_RS17460

6. Testosterone delta5-delat4-isomerase;
   NADH + H+ + testosterone <-> Androstenediol + NAD+  (cytoplasm)
   Genes: SAP1_RS07015 or SAP1_RS18250 or SAP1_RS36405 or SAP1_RS06325 or SAP1_RS17460

7. 16alpha-Hydroxyandrost-4-ene-3,17-dione delta5-delat4-isomerase;
   NADH + 16alpha-Hydroxyandrost-4-ene-3,17-dione + H+ <-> 16alpha-Hydroxydehydroepiandrosterone + NAD+  (cytoplasm)
   Genes: SAP1_RS07015 or SAP1_RS18250 or SAP1_RS36405 or SAP1_RS06325 or SAP1_RS17460

8. 17alpha-Hydroxypregnenolone:NAD+ 3-oxidoreductase
   NADH + H+ + 17alpha-hydroxyprogesterone <-> 17alpha-hydroxypregnenolone + NAD+  (cytoplasm)
   Genes: SAP1_RS07015 or SAP1_RS18250 or SAP1_RS36405 or SAP1_RS06325 or SAP1_RS17460